JX_bin_9_pep (JianfengLiu1/Biohydrogen_GEMs_iMeta): Exchange and demand reactions
Organism: an organism or community that the file does not name
138 reactions.

Boundary reactions, extracellular space, leaves the system: 2',3'-Cyclic AMP; 2',3'-Cyclic GMP; 2',3'-Cyclic UMP; 2 methylpropanoic acid; 2-Oxobutanoate; 3 CMP; Guanosine 3 phosphate; 5-Methylthio-5-deoxy-D-ribulose 1-phosphate; L-alanine-D-glutamate-meso-2,6-diaminoheptanedioate-D-alanine; L-alanine-D-glutamate-meso-2,6-diaminoheptanedioate; L-alanine-L-glutamate; Alpha L Arabinan; Acetaldehyde; N-Acetyl-D-glucosamine; N-Acetylneuraminate; R Acetoin; Adenine; L-Alanine; N-Acetyl-D-glucosamine(anhydrous)N-Acetylmuramic acid; L-Arabinose; Alpha-L-Arabinan (3 subunits); L-Arginine; L-Asparagine; L-Aspartate; Benzoate; Citrate; L-Citrulline; CO2; L-Cysteine; Cytidine; Deoxyadenosine; Deoxycytidine; Deoxyguanosine; Deoxyinosine; Deoxyuridine; Formaldehyde; Ferrypyoverdine P putida KT2440 specific; Folate; Sn-Glycero-3-phosphoethanolamine; Glycerophosphoglycerol; Beta D-Galactose; Galactitol; D-Galacturonate; Glycolaldehyde; D-Gluconate; D-Glucuronate; L-Glutamine; L-Glutamate; Beta-1,3/1,4-glucan (Barley, n=4, Glc beta1->3,4 Glc); Beta-1,3/1,4-glucan (Barley, n=6, Glc beta1->3,4 Glc); Glycine; Reduced glutathione; Guanine; L-Histidine; Hypoxanthine; L-Isoleucine; Indole; Iron bound extracellular staphyloferrin A; Iron bound extracellular staphyloferrin B; Lactose; L-Leucine; Lipoate; Laminaribiose; L-Lysine; Maltose; Maltotriose; Methanol; D-Methionine; L-Methionine; 1-O-methyl-Beta-D-glucuronate; Nicotinate; Novobiocin; O2; Octadecenoate (n-C18:1); L-Phenylalanine; Propanoyl phosphate; L-Proline; L-Prolinylglycine; Pyoverdine P putida specific; Riboflavin C17H20N4O6; L-Serine; Spermidine; Staphyloferrin A; Staphyloferrin B; D-tartrate; Thiamin; L-Threonine; Thymine; Thymidine; L-Tryptophan; L-Tyrosine; Uracil; L-Valine; Xanthine; Xanthosine; Xylotriose; D-Xylose; Xylan (4 backbone units, 1 glcur side chain); Xylan (8 backbone units, 2 glcur side chain); Xylobiose; L-Inositol; D-Mannitol; Glycerol; Succinate; Coniferol; Formate; D-Fructose; D-Mannose; Ornithine; Acetate; TRHL; Pyruvate; Methanamine; CELB; Oxalate; Sucrose; Galactose.

Boundary reactions, extracellular space, both ways: Calcium; Chloride; Co2+; Copper; Fe2+; Iron (Fe3+); H2O; Hydrogen sulfide; H+; Potassium; Magnesium; Manganese; Sodium; Ammonium; Nickel; Nitrite; Phosphate; Sulfate; Zinc.

Boundary reactions, cytosol, leaves the system: Lipoate (protein bound); Glycolaldehyde.